Sphingolipid metabolism in Salmonella enterica subsp. enterica serovar Javiana str. CFSAN001992
Subsystem of Path2Models BMID000000142227, a genome-scale metabolic model of Salmonella enterica subsp. enterica serovar Javiana str. CFSAN001992. It holds 2 reactions and 2 genes.
The model assigns no subsystems; reactions are grouped by the KEGG pathway of their KEGG reaction, so a group may be only a fragment of its pathway. Arrows are two-way because the pipeline did not curate directions.

1. Digalactosylceramide galactohydrolase, EC 3.2.1.22
   H2O + lactosyl-N-acylsphingosine ⇌ D-galactosyl-N-acylsphingosine + D-galactopyranose  (intracellular)
   Genes: CFSAN001992_12375

2. Sulfatide sulfohydrolase, EC 3.1.6.1, 3.1.6.8
   2 H(+) + D-galactosyl-N-acylsphingosine + sulfate ⇌ galactosylceramide sulfate + H2O  (intracellular)
   Genes: CFSAN001992_17965

Genes: CFSAN001992_12375, CFSAN001992_17965